KBase model GCF_000196535.1: Glyoxylate and dicarboxylate metabolism
Organism: Mobiluncus curtisii ATCC 43063
4 reactions and 4 genes.
The model file names no subsystems; reactions are grouped by the subsystem or pathway that their identifiers have in BiGG, VMH, KEGG or MetaCyc, so a group may be only a fragment of its pathway.

- 4-Hydroxy-2-oxoglutarate ⇌ Pyruvate + Glyoxalate in the cytosol. 4-hydroxy-2-oxoglutarate glyoxylate-lyase (pyruvate-forming) (EC 4.1.3.16, 4.1.3.42), encoded by eda [HMPREF0573_RS03120]. KEGG R00470.
- H2O + NAD + Glyoxalate ⇌ NADH + 2 H+ + Oxalate in the cytosol. aldehyde dehydrogenase (glyoxylate, NAD), encoded by HMPREF0573_RS00115.
- H2O + 10-Formyltetrahydrofolate → Formate + H+ + Tetrahydrofolate in the cytosol. 10-Formyltetrahydrofolate amidohydrolase (EC 3.5.1.10), encoded by purU [HMPREF0573_RS07435]. KEGG R00944.
- H2O + 2-Phosphoglycolate → Phosphate + Glycolate in the cytosol. 2-Phosphoglycolate phosphohydrolase (EC 3.1.3.18), encoded by HMPREF0573_RS07340. KEGG R01334.

Genes: HMPREF0573_RS00115, eda, purU, HMPREF0573_RS07340